Pyruvate metabolism in an organism or community that the file does not name
Subsystem of Pseudomonas_A_stutzeri_MAG_01_testmultiplegenomes (TheMEMOLab/SalmonMicrobialGenomeAtlas_SMGA), a genome-scale metabolic model of an organism or community that the file does not name. It holds 16 reactions and 30 genes.

- Aminoacetaldehyde + H2O + NAD+ <=> Glycine + 2 H+ + NADH in the cytosol. aldehyde dehydrogenase (aminoacetaldehyde, nad[c]), encoded by Pseudomonas_A_stutzeri_MAG_01__testmultiplegenomes.RAST.CDS.1164 or Pseudomonas_A_stutzeri_MAG_01__testmultiplegenomes.RAST.CDS.411 or Pseudomonas_A_stutzeri_MAG_01__testmultiplegenomes.RAST.CDS.3381 or Pseudomonas_A_stutzeri_MAG_01__testmultiplegenomes.RAST.CDS.1568 or Pseudomonas_A_stutzeri_MAG_01__testmultiplegenomes.RAST.CDS.1800 or Pseudomonas_A_stutzeri_MAG_01__testmultiplegenomes.RAST.CDS.1799.
- Acetaldehyde + CoA + NAD+ <=> Acetyl-CoA + H+ + NADH in the cytosol. acetaldehyde dehydrogenase (acetylating) (EC 1.2.1.10), encoded by Pseudomonas_A_stutzeri_MAG_01__testmultiplegenomes.RAST.CDS.2357 or Pseudomonas_A_stutzeri_MAG_01__testmultiplegenomes.RAST.CDS.4063 or Pseudomonas_A_stutzeri_MAG_01__testmultiplegenomes.RAST.CDS.2840 or Pseudomonas_A_stutzeri_MAG_01__testmultiplegenomes.RAST.CDS.3874 or Pseudomonas_A_stutzeri_MAG_01__testmultiplegenomes.RAST.CDS.2930 or Pseudomonas_A_stutzeri_MAG_01__testmultiplegenomes.RAST.CDS.418 or Pseudomonas_A_stutzeri_MAG_01__testmultiplegenomes.RAST.CDS.1337.
- Acetyl-CoA + Carboxybiotin-carboxyl-carrier protein => Holocarboxylase (biotin covalent bound to Lys residue of apoC) + Malonyl-CoA in the cytosol. Acetyl-CoA:carbon-dioxide ligase (ADP-forming), encoded by Pseudomonas_A_stutzeri_MAG_01__testmultiplegenomes.RAST.CDS.2667 and Pseudomonas_A_stutzeri_MAG_01__testmultiplegenomes.RAST.CDS.1155.
- Acetyl-CoA + phosphate <=> Acetyl phosphate + CoA in the cytosol. phosphotransacetylase (EC 2.3.1.8), encoded by Pseudomonas_A_stutzeri_MAG_01__testmultiplegenomes.RAST.CDS.977.
- Acetate + ATP <=> Acetyl phosphate + ADP in the cytosol. acetate kinase (EC 2.7.2.1, 2.7.2.15), encoded by Pseudomonas_A_stutzeri_MAG_01__testmultiplegenomes.RAST.CDS.976.
- D-Glyceraldehyde + H+ + NADH <=> Glycerol + NAD+ in the cytosol. alcohol dehydrogenase (glycerol) (EC 1.1.1.21, 1.1.1.72), encoded by Pseudomonas_A_stutzeri_MAG_01__testmultiplegenomes.RAST.CDS.4063 or Pseudomonas_A_stutzeri_MAG_01__testmultiplegenomes.RAST.CDS.2357 or Pseudomonas_A_stutzeri_MAG_01__testmultiplegenomes.RAST.CDS.418 or Pseudomonas_A_stutzeri_MAG_01__testmultiplegenomes.RAST.CDS.1337 or Pseudomonas_A_stutzeri_MAG_01__testmultiplegenomes.RAST.CDS.2930 or Pseudomonas_A_stutzeri_MAG_01__testmultiplegenomes.RAST.CDS.2840 or Pseudomonas_A_stutzeri_MAG_01__testmultiplegenomes.RAST.CDS.3874.
- H+ + NADH + Propanal <=> NAD+ + 1-Propanol in the cytosol. alcohol dehydrogenase Propanal, encoded by Pseudomonas_A_stutzeri_MAG_01__testmultiplegenomes.RAST.CDS.2357 or Pseudomonas_A_stutzeri_MAG_01__testmultiplegenomes.RAST.CDS.4063 or Pseudomonas_A_stutzeri_MAG_01__testmultiplegenomes.RAST.CDS.2930 or Pseudomonas_A_stutzeri_MAG_01__testmultiplegenomes.RAST.CDS.2840 or Pseudomonas_A_stutzeri_MAG_01__testmultiplegenomes.RAST.CDS.3874 or Pseudomonas_A_stutzeri_MAG_01__testmultiplegenomes.RAST.CDS.1337 or Pseudomonas_A_stutzeri_MAG_01__testmultiplegenomes.RAST.CDS.418.
- L-malate + NADP+ => CO2 + NADPH + Pyruvate in the cytosol. Malic Enzyme (NADP) (EC 1.1.1.40), encoded by Pseudomonas_A_stutzeri_MAG_01__testmultiplegenomes.RAST.CDS.1021.
- 2-Oxobutanoate + H+ + Pyruvate => (S)-2-Aceto-2-hydroxybutanoate + CO2 in the cytosol. 2-aceto-2-hydroxybutanoate synthase (EC 2.2.1.6), encoded by Pseudomonas_A_stutzeri_MAG_01__testmultiplegenomes.RAST.CDS.892 or Pseudomonas_A_stutzeri_MAG_01__testmultiplegenomes.RAST.CDS.893.
- D-lactate + NAD+ <=> H+ + NADH + Pyruvate in the cytosol. D-Lactate Dehydrogenase (EC 1.1.1.28), encoded by Pseudomonas_A_stutzeri_MAG_01__testmultiplegenomes.RAST.CDS.789.
- CoA + NAD+ + Pyruvate => Acetyl-CoA + CO2 + NADH in the cytosol. pyruvate dehydrogenase (EC 1.2.1, 1.2.1.51, 1.2.4.1), encoded by (Pseudomonas_A_stutzeri_MAG_01__testmultiplegenomes.RAST.CDS.375 or Pseudomonas_A_stutzeri_MAG_01__testmultiplegenomes.RAST.CDS.793) or Pseudomonas_A_stutzeri_MAG_01__testmultiplegenomes.RAST.CDS.2868 or Pseudomonas_A_stutzeri_MAG_01__testmultiplegenomes.RAST.CDS.2869.
- H+ + Oxaloacetate + phosphate <=> CO2 + H2O + Phosphoenolpyruvate in the cytosol. phosphoenolpyruvate carboxylase, reversible, encoded by Pseudomonas_A_stutzeri_MAG_01__testmultiplegenomes.RAST.CDS.3276.
- glycerone + Phosphoenolpyruvate => Dihydroxyacetone phosphate + Pyruvate in the cytosol. Dihydroxyacetone phosphotransferase (EC 2.7.1.121), encoded by Pseudomonas_A_stutzeri_MAG_01__testmultiplegenomes.RAST.CDS.62.
- H2O + (R)-S-lactoylglutathionate(1-) => Reduced glutathione + H+ + D-lactate in the cytosol. Hydroxyacylglutathione Hydrolase (EC 3.1.2.6), encoded by Pseudomonas_A_stutzeri_MAG_01__testmultiplegenomes.RAST.CDS.1288 or Pseudomonas_A_stutzeri_MAG_01__testmultiplegenomes.RAST.CDS.2400.
- Reduced glutathione + methylglyoxal => (R)-S-lactoylglutathionate(1-) in the cytosol. Lactoylglutathione Lyase (EC 4.4.1.5), encoded by Pseudomonas_A_stutzeri_MAG_01__testmultiplegenomes.RAST.CDS.3545.
- D-lactate + Ubiquinone-8 => Pyruvate + Ubiquinol-8 in the cytosol. D-lactate dehydrogenase, encoded by Pseudomonas_A_stutzeri_MAG_01__testmultiplegenomes.RAST.CDS.789.